beta-Alanine metabolism in Odoribacter splanchnicus
Subsystem of 28118.6 (emmamglass/Bacterial_Pathogens_GENRE_Database), a genome-scale metabolic model of Odoribacter splanchnicus. It holds 3 reactions and 4 genes.
The model file names no subsystems; reactions are grouped by the subsystem or pathway that their identifiers have in BiGG, VMH, KEGG or MetaCyc, so a group may be only a fragment of its pathway.
Identifiers like osp:Odosp_2741 are KEGG genes, often of other species, which seem to stand in for this genome's matching genes.

reaction | equation | compartment | EC | gene rule | PMID
L-Aspartate 1-Carboxy-Lyase (Beta-Alanine-Forming) | L-Aspartate + H+ -> beta-Alanine + CO2 | cytosol | 4.1.1.11, 4.1.1.15 | osp:Odosp_2741 or osp:Odosp_1307 | -
Pantoate:Beta-Alanine Ligase (Amp-Forming) | beta-Alanine + ATP + Pantoate -> PPi + AMP + 2 H+ + PAN | cytosol | 6.3.2.1 | osp:Odosp_2742 | -
Propanoyl-Coa:(Acceptor) 2,3-Oxidoreductase | Acrylyl-CoA + FADH2 -> FAD + Propionyl-CoA | cytosol | 1.3.99.3 | lbj:LBJ_1648 | -

Genes: osp:Odosp_2742, osp:Odosp_2741, osp:Odosp_1307, lbj:LBJ_1648